Pathway: Metabolic pathways - Bacillus subtilis subsp. spizizenii W23 (part 5 of 8)
KEGG pathway bss01100
Organism: Bacillus subtilis subsp. spizizenii W23 (Prokaryotes > Bacteria > Bacilli > Bacillus)
Genes are placed on KEGG's reference pathway by orthology. The organism may not use every step.

## Phenylalanine biosynthesis, chorismate => phenylpyruvate => phenylalanine (module M00024, partly present)
Step 3: Phenylpyruvate <=> L-Phenylalanine. L-Phenylalanine + 2-Oxoglutarate <=> Phenylpyruvate + L-Glutamate (R00694, EC 2.6.1.1, 2.6.1.9). Catalysed by aspartate aminotransferase: aspB (BSUW23_10970); histidinol-phosphate aminotransferase: hisC; aspartate aminotransferase: yhdR (BSUW23_04840).

## Tyrosine biosynthesis, chorismate => HPP => tyrosine (module M00025, partly present)
Step 1: Chorismate <=> Prephenate. Reaction R01715 (aroH, yszB, aroA), as in step 1 of module M00024.
Step 2: Prephenate <=> 3-(4-Hydroxyphenyl)pyruvate. Prephenate + NAD+ <=> 3-(4-Hydroxyphenyl)pyruvate + CO2 + NADH + H+ (R01728, EC 1.3.1.12). Catalysed by prephenate dehydrogenase: tyrA (BSUW23_11090).
Step 3: 3-(4-Hydroxyphenyl)pyruvate <=> L-Tyrosine. L-Tyrosine + 2-Oxoglutarate <=> 3-(4-Hydroxyphenyl)pyruvate + L-Glutamate (R00734, EC 2.6.1.1, 2.6.1.9). Catalysed by aspartate aminotransferase: aspB; histidinol-phosphate aminotransferase: hisC; aspartate aminotransferase: yhdR.

## GABA (gamma-Aminobutyrate) shunt (module M00027, partly present)
Step 1: L-Glutamate <=> 4-Aminobutanoate. Reaction R00261. No gene is listed for this step.
Step 2: 4-Aminobutanoate <=> Succinate semialdehyde. 4-Aminobutanoate + 2-Oxoglutarate <=> Succinate semialdehyde + L-Glutamate (R01648, EC 2.6.1.19). Catalysed by 4-aminobutyrate aminotransferase / (S)-3-amino-2-methylpropionate transaminase / 5-aminovalerate transaminase: gabT (BSUW23_02015).
Step 3: Succinate semialdehyde <=> Succinate. Succinate semialdehyde + NAD+ + H2O <=> Succinate + NADH + H+ (R00713, EC 1.2.1.16). Catalysed by succinate-semialdehyde dehydrogenase / glutarate-semialdehyde dehydrogenase: gabD (BSUW23_02020). Alternatively: Succinate semialdehyde + NADP+ + H2O <=> Succinate + NADPH + H+ (R00714, EC 1.2.1.16, 1.2.1.79). Catalysed by succinate-semialdehyde dehydrogenase / glutarate-semialdehyde dehydrogenase: gabD.

## C1-unit interconversion, prokaryotes (module M00140, partly present)
Step 1: Tetrahydrofolate <=> 5,10-Methylenetetrahydrofolate. 5,10-Methylenetetrahydrofolate + Glycine + H2O <=> Tetrahydrofolate + L-Serine (R00945, EC 2.1.2.1). Catalysed by glycine hydroxymethyltransferase: glyA (BSUW23_18210).
Step 2: 5,10-Methylenetetrahydrofolate <=> 5,10-Methenyltetrahydrofolate. 5,10-Methylenetetrahydrofolate + NADP+ <=> 5,10-Methenyltetrahydrofolate + NADPH (R01220, EC 1.5.1.5). Catalysed by methylenetetrahydrofolate dehydrogenase (NADP+) / methenyltetrahydrofolate cyclohydrolase: folD (BSUW23_12035).
Step 3: 5,10-Methenyltetrahydrofolate <=> 10-Formyltetrahydrofolate. 5,10-Methenyltetrahydrofolate + H2O <=> 10-Formyltetrahydrofolate + H+ (R01655, EC 3.5.4.9). Catalysed by methylenetetrahydrofolate dehydrogenase (NADP+) / methenyltetrahydrofolate cyclohydrolase: folD.
Step 4: 10-Formyltetrahydrofolate <=> Tetrahydrofolate. Reaction R00943. No gene is listed for this step.

## Isoleucine biosynthesis, pyruvate => 2-oxobutanoate (module M00535, partly present)
Step 1: Pyruvate <=> (R)-2-Methylmalate. Reaction R07399. No gene is listed for this step.
Step 2: (R)-2-Methylmalate <=> 2-Methylmaleate. (R)-2-Methylmalate <=> 2-Methylmaleate + H2O (R03896, EC 4.2.1.35). Catalysed by 3-isopropylmalate/(R)-2-methylmalate dehydratase large subunit: leuC; 3-isopropylmalate/(R)-2-methylmalate dehydratase small subunit: leuD.
Step 3: 2-Methylmaleate <=> D-erythro-3-Methylmalate. 2-Methylmaleate + H2O <=> D-erythro-3-Methylmalate (R03898, EC 4.2.1.35). Catalysed by 3-isopropylmalate/(R)-2-methylmalate dehydratase large subunit: leuC; 3-isopropylmalate/(R)-2-methylmalate dehydratase small subunit: leuD.
Step 4: D-erythro-3-Methylmalate <=> 2-Oxobutanoate. 2-Oxobutanoate + CO2 + NADH + H+ <=> D-erythro-3-Methylmalate + NAD+ (R00994, EC 1.1.1.85). Catalysed by 3-isopropylmalate dehydrogenase: leuB.

## Acylglycerol degradation (module M00098, partly present)
Step 1: Triacylglycerol <=> 1,2-Diacyl-sn-glycerol. Triacylglycerol + H2O <=> 1,2-Diacyl-sn-glycerol + Fatty acid (R02250, EC 3.1.1.3). Catalysed by triacylglycerol lipase: estA (BSUW23_01380), estB (BSUW23_04215).
Step 2: 1,2-Diacyl-sn-glycerol <=> 1-Acylglycerol. 1,2-Diacyl-sn-glycerol + H2O <=> 1-Acylglycerol + Fatty acid (R02687, EC 3.1.1.3). Catalysed by triacylglycerol lipase: estA, estB.
Step 3: 1-Acylglycerol <=> Glycerol. Reaction R01351. No gene is listed for this step.

## Glycogen degradation, glycogen => glucose-6P (module M00855, partly present)
Step 1: Starch <=> D-Glucose 1-phosphate. Starch + Orthophosphate <=> Amylose + D-Glucose 1-phosphate (R02111, EC 2.4.1.1). Catalysed by glycogen phosphorylase: glgP (BSUW23_15020); pullulanase: amyX (BSUW23_14505).
Step 2: D-Glucose 1-phosphate <=> D-Glucose 6-phosphate (R08639, EC 5.4.2.2). Catalysed by phosphoglucomutase: pgcA (BSUW23_04700).

## CDP-Abe biosynthesis, Glc-1P => CDP-Abe (module M01030, partly present)
Step 1: D-Glucose 1-phosphate <=> CDP-glucose. CTP + D-Glucose 1-phosphate <=> Diphosphate + CDP-glucose (R00956, EC 2.7.7.33). Catalysed by glucose-1-phosphate cytidylyltransferase: yfnH (BSUW23_03700).
Step 2: CDP-glucose <=> CDP-4-dehydro-6-deoxy-D-glucose. CDP-glucose <=> CDP-4-dehydro-6-deoxy-D-glucose + H2O (R02426, EC 4.2.1.45). Catalysed by CDP-glucose 4,6-dehydratase: yfnG (BSUW23_03705).
Step 3: CDP-4-dehydro-6-deoxy-D-glucose <=> CDP-4-dehydro-3,6-dideoxy-D-glucose. Reaction R03391 or R03392. No gene is listed for this step.
Step 4: CDP-4-dehydro-3,6-dideoxy-D-glucose <=> CDP-abequose. Reaction R08711. No gene is listed for this step.

## Further reactions
- Propenoyl-CoA <=> Propanoyl-CoA. Propanoyl-CoA + NADP+ <=> Propenoyl-CoA + NADPH + H+ (R00919, EC 1.3.1.-). Catalysed by acrylyl-CoA reductase (NADPH): yhfP (BSUW23_05225).
- Propanoyl-CoA <=> (S)-Methylmalonyl-CoA. ATP + Propanoyl-CoA + HCO3- <=> ADP + Orthophosphate + (S)-Methylmalonyl-CoA (R01859, EC 6.4.1.3). Catalysed by propionyl-CoA carboxylase beta subunit: yqjD (BSUW23_11820).
- (S)-Methylmalonyl-CoA <=> (R)-Methylmalonyl-CoA. (R)-Methylmalonyl-CoA <=> (S)-Methylmalonyl-CoA (R02765, EC 5.1.99.1). Catalysed by methylmalonyl-CoA/ethylmalonyl-CoA epimerase: yqjC (BSUW23_11825).
- Catechol <=> 2-Hydroxymuconate semialdehyde. Catechol + Oxygen <=> 2-Hydroxymuconate semialdehyde (R00816, EC 1.13.11.2). Catalysed by catechol 2,3-dioxygenase: catE (BSUW23_04175).
- 2-Hydroxymuconate <=> gamma-Oxalocrotonate (R03966, EC 5.3.2.6). Catalysed by 4-oxalocrotonate tautomerase: ywhB (BSUW23_18545).
- 4-Hydroxy-2-oxopentanoate <=> Pyruvate + Acetaldehyde. Acetaldehyde + Pyruvate <=> 4-Hydroxy-2-oxopentanoate (R00750, EC 4.1.3.39). Catalysed by 4-hydroxy 2-oxovalerate aldolase: rhiG (BSUW23_00995).
- 4-Methylcatechol <=> 2-Hydroxy-5-methyl-cis,cis-muconic semialdehyde. 4-Methylcatechol + Oxygen <=> 2-Hydroxy-5-methyl-cis,cis-muconic semialdehyde (R05295, EC 1.13.11.2). Catalysed by catechol 2,3-dioxygenase: catE.
- 2-Hydroxy-5-methyl-cis,cis-muconate <=> 2-Oxo-5-methyl-cis-muconate (R05389, EC 5.3.2.6). Catalysed by 4-oxalocrotonate tautomerase: ywhB.
- 3-Oxo-OPC8-CoA <=> OPC6-CoA. OPC6-CoA + Acetyl-CoA <=> CoA + 3-Oxo-OPC8-CoA (R07891, EC 2.3.1.16). Catalysed by acetyl-CoA acyltransferase: yusK.
- 3-Oxo-OPC6-CoA <=> OPC4-CoA. OPC4-CoA + Acetyl-CoA <=> CoA + 3-Oxo-OPC6-CoA (R07895, EC 2.3.1.16). Catalysed by acetyl-CoA acyltransferase: yusK.
- 3-Oxo-OPC4-CoA <=> (+)-7-Isojasmonic acid CoA. (+)-7-Isojasmonic acid CoA + Acetyl-CoA <=> CoA + 3-Oxo-OPC4-CoA (R07899, EC 2.3.1.16). Catalysed by acetyl-CoA acyltransferase: yusK.
- Pyruvate <=> Oxaloacetate. ATP + Pyruvate + HCO3- <=> ADP + Orthophosphate + Oxaloacetate (R00344, EC 6.4.1.1). Catalysed by pyruvate carboxylase: pycA (BSUW23_07650).
- (2S)-Ethylmalonyl-CoA <=> (2R)-Ethylmalonyl-CoA (R09979, EC 5.1.99.1). Catalysed by methylmalonyl-CoA/ethylmalonyl-CoA epimerase: yqjC.
- 2-Oxoglutarate <=> L-Glutamate. L-Glutamate + NADP+ + H2O <=> 2-Oxoglutarate + Ammonia + NADPH + H+ (R00248, EC 1.4.1.13). Catalysed by glutamate synthase (NADPH) large chain: gltA (BSUW23_09820); glutamate synthase (NADPH) small chain: gltD (BSUW23_09815).
- D-Erythrose 4-phosphate + Glycerone phosphate <=> Sedoheptulose 1,7-bisphosphate. Sedoheptulose 1,7-bisphosphate <=> Glycerone phosphate + D-Erythrose 4-phosphate (R01829, EC 4.1.2.13). Catalysed by fructose-bisphosphate aldolase, class II: fbaA.
- Geranylgeranyl diphosphate <=> Prephytoene diphosphate. 2 Geranylgeranyl diphosphate <=> Diphosphate + Prephytoene diphosphate (R02065, EC 2.5.1.32). Catalysed by 15-cis-phytoene synthase: yisP (BSUW23_05480).
- Prephytoene diphosphate <=> 15-cis-Phytoene. Prephytoene diphosphate <=> Diphosphate + 15-cis-Phytoene (R04218, EC 2.5.1.32). Catalysed by 15-cis-phytoene synthase: yisP.
- trans-Anhydromevalonate 5-phosphate <=> Isopentenyl phosphate. trans-Anhydromevalonate 5-phosphate <=> Isopentenyl phosphate + CO2 (R12895, EC 4.1.1.126). Catalysed by flavin prenyltransferase: ubiX (BSUW23_01870).
- CTP + D-Ribitol 5-phosphate <=> CDP-ribitol. CTP + D-Ribitol 5-phosphate <=> Diphosphate + CDP-ribitol (R02921, EC 2.7.7.40). Catalysed by D-ribitol-5-phosphate cytidylyltransferase: tarI (BSUW23_17565).
- 5-Aminopentanoate <=> 5-Oxopentanoate. 5-Aminopentanoate + 2-Oxoglutarate <=> 5-Oxopentanoate + L-Glutamate (R02274, EC 2.6.1.48). Catalysed by 4-aminobutyrate aminotransferase / (S)-3-amino-2-methylpropionate transaminase / 5-aminovalerate transaminase: gabT.
- 5-Oxopentanoate <=> Glutarate. 5-Oxopentanoate + NAD+ + H2O <=> Glutarate + NADH + H+ (R02401, EC 1.2.1.20). Catalysed by succinate-semialdehyde dehydrogenase / glutarate-semialdehyde dehydrogenase: gabD.
- L-Lysine <=> D-Lysine (R00460, EC 5.1.1.10). Catalysed by amino-acid racemase: racX (BSUW23_16920).
- Hydroxypyruvate <=> D-Glycerate. D-Glycerate + NAD+ <=> Hydroxypyruvate + NADH + H+ (R01388, EC 1.1.1.81). Catalysed by glyoxylate/hydroxypyruvate/2-ketogluconate reductase: yvcT (BSUW23_16990).
- D-Glycerate <=> 2-Phospho-D-glycerate. D-Glycerate + ATP <=> 2-Phospho-D-glycerate + ADP (R08572, EC 2.7.1.165). Catalysed by glycerate 2-kinase: glxK (BSUW23_19965).
- Glycolate + Oxygen <=> Glyoxylate + Hydrogen peroxide (R00475, EC 1.1.3.15). Catalysed by glycolate dehydrogenase FAD-linked subunit: glcD (BSUW23_13920); glycolate dehydrogenase iron-sulfur subunit: glcF (BSUW23_13925).
- Hydroxypyruvate <=> D-Glycerate. D-Glycerate + NADP+ <=> Hydroxypyruvate + NADPH + H+ (R01392, EC 1.1.1.79, 1.1.1.81). Catalysed by glyoxylate/hydroxypyruvate/2-ketogluconate reductase: yvcT.
- Uridine <=> alpha-D-Ribose 1-phosphate. Uridine + Orthophosphate <=> Uracil + alpha-D-Ribose 1-phosphate (R01876, EC 2.4.2.2). Catalysed by pyrimidine-nucleoside phosphorylase: pdp (BSUW23_19660).
- 4-Hydroxy-3-polyprenylbenzoate <=> 2-Polyprenylphenol. 2-Polyprenylphenol + CO2 <=> 4-Hydroxy-3-polyprenylbenzoate (R04985, EC 4.1.1.98). Catalysed by flavin prenyltransferase: ubiX.
- 2-Methoxy-6-all-trans-polyprenyl-1,4-benzoquinol <=> 5-Methoxy-2-methyl-3-(all-trans-polyprenyl)benzene-1,4-diol. S-Adenosyl-L-methionine + 2-Methoxy-6-all-trans-polyprenyl-1,4-benzoquinol <=> S-Adenosyl-L-homocysteine + 5-Methoxy-2-methyl-3-(all-trans-polyprenyl)benzene-1,4-diol (R09737, EC 2.1.1.201). Catalysed by demethylmenaquinone methyltransferase / 2-methoxy-6-polyprenyl-1,4-benzoquinol methylase: menH.
- UDP-glucose <=> UDP-glucuronate. UDP-glucose + H2O + 2 NAD+ <=> UDP-glucuronate + 2 NADH + 2 H+ (R00286, EC 1.1.1.22). Catalysed by UDPglucose 6-dehydrogenase: ytcA (BSUW23_14980), tuaD (BSUW23_17445), ywqF (BSUW23_17825).
- Xylitol <=> D-Xylulose. Xylitol + NAD+ <=> D-Xylulose + NADH + H+ (R01896, EC 1.1.1.14). Catalysed by L-iditol 2-dehydrogenase: gutB (BSUW23_03100).
- D-Xylulose <=> D-Xylulose 5-phosphate. ATP + D-Xylulose <=> ADP + D-Xylulose 5-phosphate (R01639, EC 2.7.1.17). Catalysed by xylulokinase: xylB (BSUW23_09030).
- Cob(II)yrinate a,c diamide <=> Adenosyl cobyrinate a,c diamide. 2 ATP + 2 Cob(II)yrinate a,c diamide + [Reduced NADPH---hemoprotein reductase] <=> 2 Triphosphate + 2 Adenosyl cobyrinate a,c diamide + [Oxidized NADPH---hemoprotein reductase] (R12184, EC 2.5.1.17). Catalysed by cob(I)alamin adenosyltransferase: yvqK (BSUW23_16225).
- (3S)-3-Hydroxyadipyl-CoA <=> 3-Oxoadipyl-CoA. (3S)-3-Hydroxyadipyl-CoA + NAD+ <=> 3-Oxoadipyl-CoA + NADH + H+ (R06941, EC 1.1.1.157). Catalysed by 3-hydroxybutyryl-CoA dehydrogenase: mmgB (BSUW23_11945).
- 3-Oxoadipyl-CoA <=> Succinyl-CoA. Succinyl-CoA + Acetyl-CoA <=> CoA + 3-Oxoadipyl-CoA (R00829, EC 2.3.1.16). Catalysed by acetyl-CoA acyltransferase: yusK.
- D-Fructose 6-phosphate <=> D-Mannose 6-phosphate. D-Mannose 6-phosphate <=> D-Fructose 6-phosphate (R00772, EC 5.3.1.8). Catalysed by mannose-6-phosphate isomerase: gmuF (BSUW23_03005), manA (BSUW23_06100), yvyI (BSUW23_17590).
- Oxaloacetate <=> L-Aspartate. L-Aspartate + 2-Oxoglutarate <=> Oxaloacetate + L-Glutamate (R00355, EC 2.6.1.1). Catalysed by aspartate aminotransferase: aspB; aspartate aminotransferase: yhdR.
- N-Acetyl-L-citrulline <=> L-Citrulline. N-Acetyl-L-citrulline + H2O <=> Acetate + L-Citrulline (R09107, EC 3.5.1.16). Catalysed by acetylornithine deacetylase: yodQ.
- Anthraniloyl-CoA <=> 2-Methylquinolin-4-ol. Anthraniloyl-CoA + 2 Malonyl-CoA <=> 2-Methylquinolin-4-ol + 3 CO2 + 3 CoA (R12049, EC 2.3.1.-). Catalysed by acyl carrier protein: acpP (BSUW23_08190).
- Indoleglycerol phosphate <=> Indole. Indoleglycerol phosphate <=> Indole + D-Glyceraldehyde 3-phosphate (R02340, EC 4.2.1.20). Catalysed by tryptophan synthase alpha chain: trpA; tryptophan synthase beta chain: trpB.
- Acetate <=> Acetyl-CoA. ATP + Acetate + CoA <=> AMP + Diphosphate + Acetyl-CoA (R00235, EC 6.2.1.1). Catalysed by acetyl-CoA synthetase: ytjI (BSUW23_14320), acsA (BSUW23_14385).
- 5,10-Methylenetetrahydrofolate <=> 5-Methyltetrahydrofolate. 5-Methyltetrahydrofolate + NAD+ <=> 5,10-Methylenetetrahydrofolate + NADH + H+ (R07168, EC 1.5.1.54). Catalysed by methionine synthase / methylenetetrahydrofolate reductase (NADH): yitJ.
- 2-Oxo-3-hydroxy-4-phosphobutanoate <=> O-Phospho-4-hydroxy-L-threonine. O-Phospho-4-hydroxy-L-threonine + 2-Oxoglutarate <=> 2-Oxo-3-hydroxy-4-phosphobutanoate + L-Glutamate (R05085, EC 2.6.1.52). Catalysed by phosphoserine aminotransferase: serC.
- L-4-Hydroxyphenylglycine + L-Arginine + L-Serine <=> Nocardicin G. 5 ATP + 3 L-4-Hydroxyphenylglycine + L-Arginine + L-Serine + H2O <=> 5 AMP + 5 Diphosphate + Nocardicin G + L-4-Hydroxyphenylglycyl-L-arginine (R10880). Catalysed by MbtH protein: ybdZ (BSUW23_15535).
- Phosphoenolpyruvate <=> 3-Phosphonopyruvate (R00661, EC 5.4.2.9). Catalysed by phosphoenolpyruvate phosphomutase: rhiH (BSUW23_01000).
- Thiamin monophosphate <=> Thiamine. Thiamin monophosphate + H2O <=> Thiamine + Orthophosphate (R02135, EC 3.1.3.1, 3.1.3.100). Catalysed by alkaline phosphatase: phoB, phoA; ribosome biogenesis GTPase / thiamine phosphate phosphatase: cpgA (BSUW23_08120).
- Thiamine <=> Thiamin diphosphate. ATP + Thiamine <=> AMP + Thiamin diphosphate (R00619, EC 2.7.6.2). Catalysed by thiamine pyrophosphokinase: thiN (BSUW23_08130).
- 2-trans,6-trans-Farnesal <=> Farnesoic acid. 2-trans,6-trans-Farnesal + NAD+ + H2O <=> Farnesoic acid + NADH + H+ (R08146, EC 1.2.1.3). Catalysed by aldehyde dehydrogenase (NAD+): dhaS, ywdH, aldY, aldX.
- L-Threonine <=> 2-Oxobutanoate. L-Threonine <=> 2-Oxobutanoate + Ammonia (R00996, EC 4.3.1.19). Catalysed by threonine dehydratase: ilvA (BSUW23_10650).
- Pimelate <=> Pimeloyl-CoA. ATP + Pimelate + CoA <=> AMP + Diphosphate + Pimeloyl-CoA (R03209, EC 6.2.1.14). Catalysed by 6-carboxyhexanoate--CoA ligase: bioW (BSUW23_14650).
- 7,8-Dihydroneopterin 3'-triphosphate <=> 6-Pyruvoyltetrahydropterin. 7,8-Dihydroneopterin 3'-triphosphate <=> 6-Pyruvoyltetrahydropterin + Triphosphate (R04286, EC 4.2.3.12). Catalysed by 6-pyruvoyltetrahydropterin/6-carboxytetrahydropterin synthase: queD.
- Ammonia <=> L-Glutamine. ATP + L-Glutamate + Ammonia <=> ADP + Orthophosphate + L-Glutamine (R00253, EC 6.3.1.2). Catalysed by glutamine synthetase: glnA (BSUW23_08985).
- L-Arginine <=> L-Ornithine + Urea. L-Arginine + H2O <=> L-Ornithine + Urea (R00551, EC 3.5.3.1). Catalysed by arginase: argI (BSUW23_20115).
- L-Tyrosine <=> 3-(4-Hydroxyphenyl)pyruvate. L-Tyrosine + H2O + Oxygen <=> 3-(4-Hydroxyphenyl)pyruvate + Ammonia + Hydrogen peroxide (R00729, EC 1.4.3.2). Catalysed by L-amino-acid oxidase: yobN.
- Propanoyl-CoA <=> Propenoyl-CoA. Electron-transferring flavoprotein + Propanoyl-CoA <=> Reduced electron-transferring flavoprotein + Propenoyl-CoA (R04432, EC 1.3.8.1). Catalysed by butyryl-CoA dehydrogenase: acdA.
- 3-Oxopropanoate <=> Acetyl-CoA. 3-Oxopropanoate + CoA + NAD+ <=> Acetyl-CoA + CO2 + NADH + H+ (R00705, EC 1.2.1.18, 1.2.1.27). Catalysed by malonate-semialdehyde dehydrogenase (acetylating) / methylmalonate-semialdehyde dehydrogenase: mmsA (BSUW23_19840).
- 3-Oxopropanoate <=> Acetyl-CoA. 3-Oxopropanoate + CoA + NADP+ <=> Acetyl-CoA + CO2 + NADPH + H+ (R00706, EC 1.2.1.18). Catalysed by malonate-semialdehyde dehydrogenase (acetylating) / methylmalonate-semialdehyde dehydrogenase: mmsA.
- O-Phospho-L-homoserine <=> L-Threonine. O-Phospho-L-homoserine + H2O <=> L-Threonine + Orthophosphate (R01466, EC 4.2.3.1). Catalysed by threonine synthase: rhiB (BSUW23_00970), thrC (BSUW23_15725).
- Reduced FMN <=> FMN. Reduced FMN + NAD+ <=> FMN + NADH + H+ (R05705, EC 1.5.1.39). Catalysed by FMN reductase [NAD(P)H]: ycnD (BSUW23_01995).
- L-Ribulose 5-phosphate <=> D-Xylulose 5-phosphate (R05850, EC 5.1.3.4). Catalysed by L-ribulose-5-phosphate 4-epimerase: araD (BSUW23_13985).
- Long-chain acyl-[acyl-carrier protein] <=> Pimeloyl-[acyl-carrier protein]. Long-chain acyl-[acyl-carrier protein] + 2 Reduced flavodoxin + 3 Oxygen <=> Pimeloyl-[acyl-carrier protein] + n-Alkanal + 2 Oxidized flavodoxin + 3 H2O (R10123, EC 1.14.14.46). Catalysed by pimeloyl-[acyl-carrier protein] synthase: bioI (BSUW23_14625).
- Acetoacetate <=> (R)-3-Hydroxybutanoate. (R)-3-Hydroxybutanoate + NAD+ <=> Acetoacetate + NADH + H+ (R01361, EC 1.1.1.30). Catalysed by 3-hydroxybutyrate dehydrogenase: yxjF (BSUW23_19325).
- L-Serine <=> Pyruvate. L-Serine <=> Pyruvate + Ammonia (R00220, EC 4.3.1.17, 4.3.1.19). Catalysed by L-serine dehydratase: sdaAB (BSUW23_08155), sdaAA (BSUW23_08160); threonine dehydratase: ilvA.
- 3-Aminopropanal <=> beta-Alanine. 3-Aminopropanal + NAD+ + H2O <=> beta-Alanine + NADH + H+ (R00904, EC 1.2.1.3). Catalysed by aldehyde dehydrogenase (NAD+): dhaS, ywdH, aldY, aldX.
- 8-Amino-7-(carboxyamino)nonanoate <=> Dethiobiotin. 8-Amino-7-(carboxyamino)nonanoate + ATP <=> Dethiobiotin + ADP + Orthophosphate (R12934, EC 6.3.3.3). Catalysed by dethiobiotin synthetase: bioD.
- Decaprenol phosphate + UDP-N-acetyl-D-glucosamine <=> GlcNAc-pyrophosphoryldecaprenol. UDP-N-acetyl-D-glucosamine + Decaprenol phosphate <=> UMP + GlcNAc-pyrophosphoryldecaprenol (R12075, EC 2.7.8.35). Catalysed by UDP-GlcNAc:undecaprenyl-phosphate/decaprenyl-phosphate GlcNAc-1-phosphate transferase: tagO (BSUW23_17420).
- S-Adenosyl-L-methionine <=> S-Adenosyl-L-homocysteine. S-Adenosyl-L-methionine + DNA cytosine <=> S-Adenosyl-L-homocysteine + 5-Methylcytosine in DNA (R04858, EC 2.1.1.37). Catalysed by DNA (cytosine-5)-methyltransferase 1: BSUW23_09675, BSUW23_20035.
- 1D-myo-Inositol 3-phosphate <=> myo-Inositol. 1D-myo-Inositol 3-phosphate + H2O <=> myo-Inositol + Orthophosphate (R01187, EC 3.1.3.25). Catalysed by myo-inositol-1(or 4)-monophosphatase: suhB (BSUW23_07555).
- 1-Acyl-sn-glycerol 3-phosphate <=> Phosphatidate. Phosphatidate + CoA <=> 1-Acyl-sn-glycerol 3-phosphate + Acyl-CoA (R02241, EC 2.3.1.51). Catalysed by 1-acyl-sn-glycerol-3-phosphate acyltransferase: plsC (BSUW23_04815).
- [Lipoyl-carrier protein E2]-N6-octanoyl-L-lysine <=> Enzyme N6-(dihydrolipoyl)lysine. [Lipoyl-carrier protein E2]-N6-octanoyl-L-lysine + [Fe-S] cluster scaffold protein carrying a [4Fe-4S]2+ cluster + 2 S-Adenosyl-L-methionine + 2 Reduced [2Fe-2S] ferredoxin + 8 H+ <=> Enzyme N6-(dihydrolipoyl)lysine + [Fe-S] cluster scaffold protein + 2 Hydrogen sulfide + 4 Fe2+ + 2 L-Methionine + 2 5'-Deoxyadenosine + 2 Oxidized [2Fe-2S] ferredoxin (R12423, EC 2.8.1.8). Catalysed by lipoyl synthase: lipA.
- 2,5-Dioxopentanoate <=> 2-Oxoglutarate. 2,5-Dioxopentanoate + NADP+ + H2O <=> 2-Oxoglutarate + NADPH + H+ (R00264, EC 1.2.1.3). Catalysed by aldehyde dehydrogenase (NAD+): dhaS, ywdH, aldY, aldX.
- alpha-D-Glucose 6-phosphate <=> D-Glucose 1-phosphate. D-Glucose 1-phosphate <=> alpha-D-Glucose 6-phosphate (R00959, EC 5.4.2.2). Catalysed by phosphoglucomutase: pgcA.
- Digalacturonate <=> D-Galacturonate. Digalacturonate + H2O <=> 2 D-Galacturonate (R07413, EC 3.2.1.67). Catalysed by galacturan 1,4-alpha-galacturonidase: lplD (BSUW23_03635).
- L-Ornithine <=> D-Ornithine (R00672, EC 5.1.1.10). Catalysed by amino-acid racemase: racX.
- L-Arogenate <=> L-Phenylalanine. L-Arogenate <=> L-Phenylalanine + H2O + CO2 (R00691, EC 4.2.1.51). Catalysed by prephenate dehydratase: pheA.
- L-Glutamate 5-semialdehyde <=> L-Glutamate. L-Glutamate 5-semialdehyde + NADP+ + H2O <=> L-Glutamate + NADPH + H+ (R13148, EC 1.2.1.88). Catalysed by 1-pyrroline-5-carboxylate dehydrogenase: ycgN (BSUW23_01640), rocA (BSUW23_18660).
- Nitrate <=> Nitrite. Nitrate + Hydroquinone <=> Nitrite + Quinone + H2O (R09497, EC 1.7.5.1). Catalysed by nitrate reductase / nitrite oxidoreductase, alpha subunit: narG; nitrate reductase / nitrite oxidoreductase, beta subunit: narH; nitrate reductase gamma subunit: narI.
- UDP-N-acetyl-alpha-D-glucosamine <=> UDP-N-acetyl-D-mannosamine (R00420, EC 5.1.3.14). Catalysed by UDP-N-acetylglucosamine 2-epimerase (non-hydrolysing): mnaR (BSUW23_17490).
- Hexadecanoic acid <=> Palmitoyl-CoA. ATP + Hexadecanoic acid + CoA <=> AMP + Palmitoyl-CoA + Diphosphate (R01280, EC 6.2.1.3). Catalysed by long-chain-fatty-acid---CoA ligase: lcfB (BSUW23_05195), lcfA (BSUW23_13855).
- D-Ribose 5-phosphate <=> 5-Phospho-alpha-D-ribose 1-diphosphate. ATP + D-Ribose 5-phosphate <=> AMP + 5-Phospho-alpha-D-ribose 1-diphosphate (R01049, EC 2.7.6.1). Catalysed by ribose-phosphate pyrophosphokinase: prs (BSUW23_00265).
- D-Ribose 5-phosphate + D-Glyceraldehyde 3-phosphate + L-Glutamine <=> Pyridoxal phosphate. D-Ribose 5-phosphate + D-Glyceraldehyde 3-phosphate + L-Glutamine <=> Pyridoxal phosphate + L-Glutamate + 3 H2O + Orthophosphate (R10089, EC 4.3.3.6). Catalysed by pyridoxal 5'-phosphate synthase pdxS subunit: pdxS (BSUW23_00060); pyridoxal 5'-phosphate synthase pdxT subunit: pdxT (BSUW23_00065).
- 2-Oxoadipate <=> Glutaryl-CoA. 2-Oxoadipate + CoA + NAD+ <=> Glutaryl-CoA + CO2 + NADH + H+ (R01933, EC 1.2.1.-). Catalysed by dihydrolipoyl dehydrogenase: acoL, pdhD, lpdV; 2-oxoglutarate dehydrogenase E2 component (dihydrolipoamide succinyltransferase): odhB.
- Malonyl-[acyl-carrier protein] + Hexadecanoyl-[acp] <=> 3-Oxostearoyl-[acp]. Hexadecanoyl-[acp] + Malonyl-[acyl-carrier protein] <=> 3-Oxostearoyl-[acp] + Acyl-carrier protein + CO2 (R07762, EC 2.3.1.179). Catalysed by 3-oxoacyl-[acyl-carrier-protein] synthase II: fabF.
- 3-Oxostearoyl-[acp] <=> (3R)-3-Hydroxyoctadecanoyl-[acyl-carrier protein]. 3-Oxostearoyl-[acp] + NADPH + H+ <=> (3R)-3-Hydroxyoctadecanoyl-[acyl-carrier protein] + NADP+ (R07763, EC 1.1.1.100). Catalysed by 3-oxoacyl-[acyl-carrier protein] reductase: fabG, ymfI, BSUW23_12920, ytkK, BSUW23_16100, yvaG.
- (3R)-3-Hydroxyoctadecanoyl-[acyl-carrier protein] <=> (2E)-Octadecenoyl-[acp]. (3R)-3-Hydroxyoctadecanoyl-[acyl-carrier protein] <=> (2E)-Octadecenoyl-[acp] + H2O (R07764, EC 2.3.1.-, 4.2.1.-). Catalysed by 3-hydroxyacyl-[acyl-carrier-protein] dehydratase: fabZ.
- (2E)-Octadecenoyl-[acp] <=> Octadecanoyl-[acyl-carrier protein]. (2E)-Octadecenoyl-[acp] + NADH + H+ <=> Octadecanoyl-[acyl-carrier protein] + NAD+ (R07765, EC 1.3.1.9). Catalysed by enoyl-[acyl-carrier protein] reductase I: fabI.
- Octanoic acid <=> [Lipoyl-carrier protein E2]-N6-octanoyl-L-lysine. ATP + Octanoic acid + Lipoyl-carrier protein E2 <=> [Lipoyl-carrier protein E2]-N6-octanoyl-L-lysine + AMP + Diphosphate (R12429, EC 6.3.1.20). Catalysed by lipoate---protein ligase: yhfJ (BSUW23_05185).
- Retinol <=> Retinal. Retinol + NAD+ <=> Retinal + NADH + H+ (R02124, EC 1.1.1.1). Catalysed by S-(hydroxymethyl)glutathione dehydrogenase / alcohol dehydrogenase: adhB (BSUW23_12995).
- CoA <=> Acyl-carrier protein. CoA + Apo-[acyl-carrier protein] <=> Adenosine 3',5'-bisphosphate + Acyl-carrier protein (R01625, EC 2.7.8.7, 2.7.8.-). Catalysed by holo-[acyl-carrier protein] synthase: acpS (BSUW23_02405); 4'-phosphopantetheinyl transferase: sfp (BSUW23_01840).
- Butanoyl-CoA <=> Acetoacetyl-CoA. Butanoyl-CoA + Acetoacetate <=> Butanoic acid + Acetoacetyl-CoA (R01365, EC 2.8.3.9). Catalysed by acetate CoA/acetoacetate CoA-transferase alpha subunit: yodS (BSUW23_10555); acetate CoA/acetoacetate CoA-transferase beta subunit: yodR (BSUW23_10550).
- Acetoacetyl-CoA <=> Acetoacetate. Succinyl-CoA + Acetoacetate <=> Succinate + Acetoacetyl-CoA (R00410, EC 2.8.3.5). Catalysed by 3-oxoacid CoA-transferase subunit A: scoA (BSUW23_19335); 3-oxoacid CoA-transferase subunit B: scoB (BSUW23_19330).
- Acetoacetyl-CoA <=> Acetoacetate. Acetoacetyl-CoA + Acetate <=> Acetoacetate + Acetyl-CoA (R01359, EC 2.8.3.8). Catalysed by acetate CoA/acetoacetate CoA-transferase alpha subunit: yodS; acetate CoA/acetoacetate CoA-transferase beta subunit: yodR.
- Acetoacetyl-CoA <=> (S)-3-Hydroxybutanoyl-CoA. (S)-3-Hydroxybutanoyl-CoA + NADP+ <=> Acetoacetyl-CoA + NADPH + H+ (R01976, EC 1.1.1.157). Catalysed by 3-hydroxybutyryl-CoA dehydrogenase: mmgB.
- 3-Oxopropanoate <=> beta-Alanine. beta-Alanine + 2-Oxoglutarate <=> 3-Oxopropanoate + L-Glutamate (R00908, EC 2.6.1.19). Catalysed by 4-aminobutyrate aminotransferase / (S)-3-amino-2-methylpropionate transaminase / 5-aminovalerate transaminase: gabT.
- Propanoyl-CoA <=> Propanoyl phosphate. Propanoyl-CoA + Orthophosphate <=> Propanoyl phosphate + CoA (R00921, EC 2.3.1.8). Catalysed by phosphate acetyltransferase: eutD.
- Propanoyl-CoA <=> 2-Methylacetoacetyl-CoA. Propanoyl-CoA + Acetyl-CoA <=> CoA + 2-Methylacetoacetyl-CoA (R00927, EC 2.3.1.16). Catalysed by acetyl-CoA acyltransferase: yusK.
- Propanoyl-CoA <=> Enzyme N6-(S-propyldihydrolipoyl)lysine. Propanoyl-CoA + Enzyme N6-(dihydrolipoyl)lysine <=> CoA + Enzyme N6-(S-propyldihydrolipoyl)lysine (R10998, EC 2.3.1.168). Catalysed by 2-oxoisovalerate dehydrogenase E2 component (dihydrolipoyl transacylase): bkdB.
- Fumarate <=> L-Aspartate. L-Aspartate <=> Fumarate + Ammonia (R00490, EC 4.3.1.1). Catalysed by aspartate ammonia-lyase: aspA (BSUW23_11580).
- L-Glutamate <=> L-Glutamine. L-Glutamine + H2O <=> L-Glutamate + Ammonia (R00256, EC 3.5.1.2, 6.3.5.5). Catalysed by glutaminase: glsA (BSUW23_01235), ylaM (BSUW23_07635); carbamoyl-phosphate synthase large subunit: carB, pyrAB; carbamoyl-phosphate synthase small subunit: carA, pyrAA; phosphoribosylformylglycinamidine synthase subunit PurQ / glutaminase: purQ.
- 2-Oxoglutaramate <=> 2-Oxoglutarate. 2-Oxoglutaramate + H2O <=> 2-Oxoglutarate + Ammonia (R00269, EC 3.5.1.3). Catalysed by omega-amidase: mtnU (BSUW23_06970).
- L-Glutamate <=> D-Glutamate (R00260, EC 5.1.1.3). Catalysed by glutamate racemase: racE (BSUW23_13770).
- 2-Oxoglutarate <=> L-Glutamate. 2 L-Glutamate + NADP+ <=> L-Glutamine + 2-Oxoglutarate + NADPH + H+ (R00114, EC 1.4.1.13). Catalysed by glutamate synthase (NADPH) large chain: gltA; glutamate synthase (NADPH) small chain: gltD.
- L-Glutamate <=> (S)-1-Pyrroline-5-carboxylate. (S)-1-Pyrroline-5-carboxylate + NAD+ + 2 H2O <=> L-Glutamate + NADH + H+ (R00707, EC 1.2.1.88). Catalysed by 1-pyrroline-5-carboxylate dehydrogenase: ycgN, rocA.
- 2-Oxoglutarate <=> L-Glutamate. L-Glutamate + NAD+ + H2O <=> 2-Oxoglutarate + Ammonia + NADH + H+ (R00243, EC 1.4.1.2). Catalysed by glutamate dehydrogenase: gudB (BSUW23_11275), rocG (BSUW23_18665).
- Glyoxylate <=> Glycolate. Glycolate + NADP+ <=> Glyoxylate + NADPH + H+ (R00465, EC 1.1.1.79). Catalysed by glyoxylate/hydroxypyruvate/2-ketogluconate reductase: yvcT.
- (4R)-4-Hydroxy-2-oxoglutarate <=> L-erythro-4-Hydroxyglutamate. L-erythro-4-Hydroxyglutamate + 2-Oxoglutarate <=> (4R)-4-Hydroxy-2-oxoglutarate + L-Glutamate (R05052, EC 2.6.1.1). Catalysed by aspartate aminotransferase: aspB; aspartate aminotransferase: yhdR.
- L-erythro-4-Hydroxyglutamate <=> L-1-Pyrroline-3-hydroxy-5-carboxylate. L-1-Pyrroline-3-hydroxy-5-carboxylate + NAD+ + 2 H2O <=> L-erythro-4-Hydroxyglutamate + NADH + H+ (R04444, EC 1.2.1.88). Catalysed by 1-pyrroline-5-carboxylate dehydrogenase: ycgN, rocA.
- L-erythro-4-Hydroxyglutamate <=> L-1-Pyrroline-3-hydroxy-5-carboxylate. L-1-Pyrroline-3-hydroxy-5-carboxylate + NADP+ + 2 H2O <=> L-erythro-4-Hydroxyglutamate + NADPH + H+ (R04445, EC 1.2.1.88). Catalysed by 1-pyrroline-5-carboxylate dehydrogenase: ycgN, rocA.
- L-erythro-4-Hydroxyglutamate <=> L-4-Hydroxyglutamate semialdehyde. L-erythro-4-Hydroxyglutamate + NADH + H+ <=> L-4-Hydroxyglutamate semialdehyde + NAD+ + H2O (R05051, EC 1.2.1.88). Catalysed by 1-pyrroline-5-carboxylate dehydrogenase: ycgN, rocA.
- (4R)-4-Hydroxy-2-oxoglutarate <=> L-erythro-4-Hydroxyglutamate. D-Aspartate + (4R)-4-Hydroxy-2-oxoglutarate <=> Oxaloacetate + L-erythro-4-Hydroxyglutamate (R05053, EC 2.6.1.21). Catalysed by D-alanine transaminase: dat (BSUW23_04885).
- Glyoxylate <=> Glycolate. Glycolate + Acceptor <=> Glyoxylate + Reduced acceptor (R00476, EC 1.1.99.14). Catalysed by glycolate dehydrogenase FAD-linked subunit: glcD; glycolate dehydrogenase iron-sulfur subunit: glcF.
- Pyridoxine <=> Pyridoxine phosphate. ATP + Pyridoxine <=> ADP + Pyridoxine phosphate (R01909, EC 2.7.1.35). Catalysed by pyridoxine kinase: pdxK (BSUW23_18785).
